One subsystem of Generated by homology with MetaCyc database (JunGeng/Microbiota-D3), a genome-scale metabolic model of Dorea formicigenerans ATCC 27755: 4 reactions and 7 genes.

1. cysteine desulfurase;L-cysteine:[protein cysteine] sulfurtransferase
   L-cysteine + -Cys- -> L-alanine + C15812  (system)
   Genes: NQ560_RS05905 or nifS

2. 1-deoxy-D-xylulose-5-phosphate synthase;1-deoxy-D-xylulose 5-phosphate synthase;1-deoxyxylulose-5-phosphate synthase, EC 2.2.1.7
   D-glyceraldehyde 3-phosphate + H+ + pyruvate -> CO2 + 1-deoxy-D-xylulose 5-phosphate  (system)
   Genes: dxs or NQ560_RS13435 or NQ560_RS04505

3. thiazole synthase;1-deoxy-D-xylulose 5-phosphate:thiol sulfurtransferase, EC 2.8.1.10
   2-iminoacetate + 1-deoxy-D-xylulose 5-phosphate + C-terminal Gly-NH-CH(2)-C(O)SH residue -> 2-[(2R,5Z)-2-carboxy-4-methylthiazol-5(2H)-ylidene]ethyl phosphate + C-terminal Gly-Gly residue + 2 H2O  (system)
   Genes: NQ560_RS10075
   Evidence: PMID 14567704

4. 2-iminoacetate synthase, EC 4.1.99.19
   NADPH + S-Adenosyl-L-methionine + L-tyrosine -> 5'-deoxyadenosine + 4-methylphenol + 2-iminoacetate + L-methionine + NADP+ + H+  (system)
   Genes: thiH
   Evidence: PMID 17403671

Genes: NQ560_RS05905, nifS, dxs, NQ560_RS13435, NQ560_RS04505, NQ560_RS10075, thiH

Subsystem: thiazole biosynthesis I (facultative anaerobic bacteria)